A KEGG organism pathway
Organism: Glaesserella parasuis KL0318 (Prokaryotes > Bacteria > other Gammaproteobacteria > Glaesserella)
Projected from a reference pathway through KEGG orthologs, so not all of it need apply to this organism.

## Reactions
UDP-N-acetyl-alpha-D-glucosamine => UDP-N-acetyl-3-(1-carboxyvinyl)-D-glucosamine. Phosphoenolpyruvate + UDP-N-acetyl-alpha-D-glucosamine <=> UDP-N-acetyl-3-(1-carboxyvinyl)-D-glucosamine + Orthophosphate (R00660, EC 2.5.1.7). Catalysed by UDP-N-acetylglucosamine 1-carboxyvinyltransferase: JT17_11325.
UDP-N-acetyl-3-(1-carboxyvinyl)-D-glucosamine => UDP-N-acetylmuramate. UDP-N-acetylmuramate + NAD+ <=> UDP-N-acetyl-3-(1-carboxyvinyl)-D-glucosamine + NADH + H+ (R03191, EC 1.3.1.98). Catalysed by UDP-N-acetylmuramate dehydrogenase: murB (JT17_08670).
UDP-N-acetylmuramate => UDP-N-acetylmuramoyl-L-alanine. ATP + UDP-N-acetylmuramate + L-Alanine <=> ADP + Orthophosphate + UDP-N-acetylmuramoyl-L-alanine (R03193, EC 6.3.2.8). Catalysed by UDP-N-acetylmuramate--alanine ligase: murC (JT17_03005).
UDP-N-acetylmuramoyl-L-alanine => UDP-N-acetylmuramoyl-L-alanyl-D-glutamate. ATP + UDP-N-acetylmuramoyl-L-alanine + D-Glutamate <=> ADP + Orthophosphate + UDP-N-acetylmuramoyl-L-alanyl-D-glutamate (R02783, EC 6.3.2.9). Catalysed by UDP-N-acetylmuramoylalanine--D-glutamate ligase: murD (JT17_03020).
UDP-N-acetylmuramoyl-L-alanyl-gamma-D-glutamyl-L-lysine + D-Alanyl-D-alanine => UDPMurNAc(oyl-L-Ala-D-gamma-Glu-L-Lys-D-Ala-D-Ala). ATP + UDP-N-acetylmuramoyl-L-alanyl-gamma-D-glutamyl-L-lysine + D-Alanyl-D-alanine <=> ADP + Orthophosphate + UDPMurNAc(oyl-L-Ala-D-gamma-Glu-L-Lys-D-Ala-D-Ala) (R04573, EC 6.3.2.10). Catalysed by UDP-N-acetylmuramoyl-tripeptide--D-alanyl-D-alanine ligase: murF (JT17_03035).
UDPMurNAc(oyl-L-Ala-D-gamma-Glu-L-Lys-D-Ala-D-Ala) + di-trans,poly-cis-Undecaprenyl phosphate => MurAc(oyl-L-Ala-D-gamma-Glu-L-Lys-D-Ala-D-Ala)-diphospho-undecaprenol. UDPMurNAc(oyl-L-Ala-D-gamma-Glu-L-Lys-D-Ala-D-Ala) + di-trans,poly-cis-Undecaprenyl phosphate <=> UMP + MurAc(oyl-L-Ala-D-gamma-Glu-L-Lys-D-Ala-D-Ala)-diphospho-undecaprenol (R05629, EC 2.7.8.13). Catalysed by phospho-N-acetylmuramoyl-pentapeptide-transferase: mraY (JT17_03030).
MurAc(oyl-L-Ala-D-gamma-Glu-L-Lys-D-Ala-D-Ala)-diphospho-undecaprenol => Undecaprenyl-diphospho-N-acetylmuramoyl-(N-acetylglucosamine)-L-alanyl-gamma-D-glutamyl-L-lysyl-D-alanyl-D-alanine. MurAc(oyl-L-Ala-D-gamma-Glu-L-Lys-D-Ala-D-Ala)-diphospho-undecaprenol + UDP-N-acetyl-alpha-D-glucosamine <=> Undecaprenyl-diphospho-N-acetylmuramoyl-(N-acetylglucosamine)-L-alanyl-gamma-D-glutamyl-L-lysyl-D-alanyl-D-alanine + UDP (R05662, EC 2.4.1.227). Catalysed by UDP-N-acetylglucosamine--N-acetylmuramyl-(pentapeptide) pyrophosphoryl-undecaprenol N-acetylglucosamine transferase: murG (JT17_03010).
UDP-N-acetylmuramoyl-L-alanyl-D-glutamate => UDP-N-acetylmuramoyl-L-alanyl-gamma-D-glutamyl-meso-2,6-diaminopimelate. ATP + UDP-N-acetylmuramoyl-L-alanyl-D-glutamate + meso-2,6-Diaminoheptanedioate <=> ADP + Orthophosphate + UDP-N-acetylmuramoyl-L-alanyl-gamma-D-glutamyl-meso-2,6-diaminopimelate (R02788, EC 6.3.2.13). Catalysed by UDP-N-acetylmuramoyl-L-alanyl-D-glutamate--2,6-diaminopimelate ligase: murE (JT17_03040).
UDP-N-acetylmuramoyl-L-alanyl-gamma-D-glutamyl-meso-2,6-diaminopimelate + D-Alanyl-D-alanine => UDP-N-acetylmuramoyl-L-alanyl-D-glutamyl-6-carboxy-L-lysyl-D-alanyl-D-alanine. ATP + UDP-N-acetylmuramoyl-L-alanyl-gamma-D-glutamyl-meso-2,6-diaminopimelate + D-Alanyl-D-alanine <=> ADP + Orthophosphate + UDP-N-acetylmuramoyl-L-alanyl-D-glutamyl-6-carboxy-L-lysyl-D-alanyl-D-alanine (R04617, EC 6.3.2.10). Catalysed by UDP-N-acetylmuramoyl-tripeptide--D-alanyl-D-alanine ligase: murF.
UDP-N-acetylmuramoyl-L-alanyl-D-glutamyl-6-carboxy-L-lysyl-D-alanyl-D-alanine + di-trans,poly-cis-Undecaprenyl phosphate => Undecaprenyl-diphospho-N-acetylmuramoyl-L-alanyl-D-glutamyl-meso-2,6-diaminopimeloyl-D-alanyl-D-alanine. UDP-N-acetylmuramoyl-L-alanyl-D-glutamyl-6-carboxy-L-lysyl-D-alanyl-D-alanine + di-trans,poly-cis-Undecaprenyl phosphate <=> UMP + Undecaprenyl-diphospho-N-acetylmuramoyl-L-alanyl-D-glutamyl-meso-2,6-diaminopimeloyl-D-alanyl-D-alanine (R05630, EC 2.7.8.13). Catalysed by phospho-N-acetylmuramoyl-pentapeptide-transferase: mraY.
Undecaprenyl-diphospho-N-acetylmuramoyl-L-alanyl-D-glutamyl-meso-2,6-diaminopimeloyl-D-alanyl-D-alanine => Undecaprenyl-diphospho-N-acetylmuramoyl-(N-acetylglucosamine)-L-alanyl-D-glutamyl-meso-2,6-diaminopimeloyl-D-alanyl-D-alanine. Undecaprenyl-diphospho-N-acetylmuramoyl-L-alanyl-D-glutamyl-meso-2,6-diaminopimeloyl-D-alanyl-D-alanine + UDP-N-acetyl-alpha-D-glucosamine <=> Undecaprenyl-diphospho-N-acetylmuramoyl-(N-acetylglucosamine)-L-alanyl-D-glutamyl-meso-2,6-diaminopimeloyl-D-alanyl-D-alanine + UDP (R05032, EC 2.4.1.227). Catalysed by UDP-N-acetylglucosamine--N-acetylmuramyl-(pentapeptide) pyrophosphoryl-undecaprenol N-acetylglucosamine transferase: murG.
UDP-N-acetyl-3-(1-carboxyvinyl)-D-glucosamine => UDP-N-acetylmuramate. UDP-N-acetylmuramate + NADP+ <=> UDP-N-acetyl-3-(1-carboxyvinyl)-D-glucosamine + NADPH + H+ (R03192, EC 1.3.1.98). Catalysed by UDP-N-acetylmuramate dehydrogenase: murB.
D-Alanine <=> D-Alanyl-D-alanine. ATP + 2 D-Alanine <=> ADP + Orthophosphate + D-Alanyl-D-alanine (R01150, EC 6.3.2.4). Catalysed by D-alanine-D-alanine ligase: JT17_03000.
trans,trans-Farnesyl diphosphate => di-trans,poly-cis-Undecaprenyl diphosphate. trans,trans-Farnesyl diphosphate + 8 Isopentenyl diphosphate <=> di-trans,poly-cis-Undecaprenyl diphosphate + 8 Diphosphate (R06447, EC 2.5.1.31). Catalysed by undecaprenyl diphosphate synthase: JT17_08845.

## Other genes on the map
JT17_03715: penicillin-binding protein [K05366; EC 2.4.99.28, 3.4.16.4]
mrcB (JT17_09630): bifunctional glycosyl transferase/transpeptidase [K05365; EC 2.4.99.28, 3.4.16.4]
JT17_03015: cell division protein FtsW [K03588; EC 2.4.99.28]
JT17_09290: cell wall shape-determining protein [K05837; EC 2.4.99.28]
JT17_09295: penicillin-binding protein 2 [K05515; EC 3.4.16.4]
JT17_03045: cell division protein FtsI [K03587; EC 3.4.16.4]
JT17_09280: D-alanyl-D-alanine carboxypeptidase [K07258; EC 3.4.16.4]

Name of this pathway: Peptidoglycan biosynthesis - Glaesserella parasuis KL0318
KEGG pathway hpak00550
Class: Metabolism > Glycan biosynthesis and metabolism

Peptidoglycan is a macromolecule made of long aminosugar strands cross-linked by short peptides. It forms the cell wall in bacteria surrounding the cytoplasmic membrane. The glycan strands are typically comprised of repeating N-acetylglucosamine (GlcNAc) and N-acetylmuramic acid (MurNAc) disaccharides. Each MurNAc is linked to a peptide of three to five amino acid residues. Disaccharide subunits are first assembled on the cytoplasmic side of the bacterial membrane on a polyisoprenoid anchor (lipid I and II). Polymerization of disaccharide subunits by transglycosylases and cross-linking of glycan strands by transpeptidases occur on the other side of the membrane. Bacterial cell wall biosynthesis inhibitors form a major class of antibiotics.
